Exchange/demand reaction in Enterococcus faecalis SF28073
Subsystem of AGORA2 Enterococcus faecalis SF28073, a genome-scale metabolic model of Enterococcus faecalis SF28073, version 2.01. It holds 181 reactions and 124 genes.

- ATP + H2O => ADP + H+ + phosphate in the cytosol. Demand for ATP, Cytosolic, no gene assigned.
- => DNA replication in the cytosol. DNA replication, encoded by UCM_RS06560 and UCM_RS14910 and UCM_RS13980 and UCM_RS07005 and unknown gene and UCM_RS06645 and UCM_RS13825 and unknown gene and UCM_RS14890 and UCM_RS19885 and UCM_RS06640 and UCM_RS10370 and UCM_RS06700 and (UCM_RS19070 or UCM_RS05720) and (UCM_RS17345 or UCM_RS20125 or UCM_RS16080 or UCM_RS16460 or UCM_RS15625 or UCM_RS14920) and UCM_RS07165 and UCM_RS14885 and UCM_RS07010 and UCM_RS18330 and UCM_RS12325 and UCM_RS14905 and UCM_RS18325 and UCM_RS12235.
- => Protein biosynthesis in the cytosol. Protein biosynthesis, encoded by UCM_RS18345 and UCM_RS04270 and (UCM_RS17780 or UCM_RS12090 or UCM_RS14350 or UCM_RS12420) and UCM_RS04300 and UCM_RS14420 and UCM_RS14925 and UCM_RS13970 and UCM_RS04255 and UCM_RS04490 and UCM_RS04890 and UCM_RS04340 and UCM_RS04185 and UCM_RS04290 and UCM_RS14915 and UCM_RS12020 and UCM_RS04275 and UCM_RS04895 and UCM_RS10025 and UCM_RS18340 and UCM_RS19305 and (UCM_RS09585 or UCM_RS11595) and UCM_RS19520 and UCM_RS04265 and UCM_RS08675 and UCM_RS04250 and UCM_RS05165 and UCM_RS04515 and (UCM_RS19905 or UCM_RS17500 or UCM_RS17770) and UCM_RS10500 and UCM_RS15095 and UCM_RS18350 and UCM_RS12430 and UCM_RS13720 and UCM_RS06225 and UCM_RS19225 and UCM_RS10225 and UCM_RS13695 and UCM_RS07385 and UCM_RS04190 and UCM_RS04305 and UCM_RS19230 and UCM_RS04345 and UCM_RS12030 and UCM_RS14415 and UCM_RS13935 and UCM_RS04355 and UCM_RS14880 and UCM_RS04260 and UCM_RS15085 and (UCM_RS07595 or UCM_RS17890) and UCM_RS04225 and UCM_RS04235 and UCM_RS04230 and UCM_RS08340 and UCM_RS04335 and UCM_RS04315 and UCM_RS04295 and (UCM_RS04285 or UCM_RS17765 or UCM_RS14345) and (UCM_RS15320 or UCM_RS14680) and UCM_RS04215 and UCM_RS10150 and UCM_RS08680 and UCM_RS04245 and unknown gene and UCM_RS18695 and UCM_RS04280 and UCM_RS19510 and UCM_RS10355 and UCM_RS04240 and UCM_RS13060 and UCM_RS14940 and UCM_RS10185 and UCM_RS12025 and UCM_RS04220 and UCM_RS04310 and UCM_RS10180 and UCM_RS19680.
- => RNA transcription in the cytosol. RNA transcription, encoded by UCM_RS14450 and UCM_RS05270 and UCM_RS04350 and UCM_RS14445 and UCM_RS06735 and UCM_RS06565 and UCM_RS13830 and unknown gene and UCM_RS05670 and UCM_RS14875 and UCM_RS08345 and UCM_RS05275 and unknown gene.
Boundary reactions, cytosol, leaves the system: 2-(Hydroxymethyl)phenol; 4-Hydroxy-benzyl alcohol; 5-deoxyribose; 5-Methylthio-D-ribose; glycolaldehyde; Hydroquinone; Sodium; teichuronic acid (GlcA + GalNac, 45 repeating unit).
Boundary reactions, cytosol, both ways: 4,5-dihydroxy-2,3-pentanedione; Produced biomass; Peptidoglycan polymer (n-1 subunits).
Boundary reactions, extracellular space, both ways: 1,5-Diaminopentane; 2-Oxobutanoate; L-dopa; 4-Aminobenzoate; 4-Amino-5-hydroxymethyl-2-methylpyrimidine; 5-Fluorouracil; 5-Methyltetrahydrofolate; 7-Aminoclonazepam; Acetate; Acetaldehyde; N-acetyl-D-glucosamine; (R)-Acetoin; Adenine; Adenosine; Adenosylcobalamin; L-alanine; L-alanyl-L-aspartate; L-alanyl-L-glutamine; L-alanyl-L-glutamate; L-alanylglycine; L-alanyl-L-histidine; L-alanyl-L-leucine; L-alanyl-L-threonine; Allantoin; 7-Amino Nitrozepam; L-arabinose; Arbutin; L-arginine; Arsenobetaine; L-asparagine; L-aspartate; Biotin; calcium(2+); Cob(I)alamin; Cob(II)alamin; Cadmium; cellobiose; L-cysteinylglycine; Chloramphenicol; Choline; Choline sulfate; Citrate; Chloride; Carbon dioxide; Co2+; L-Carnitine; cytosine; crotonobetaine; Cu2+; L-cysteine; Clonazepam; Gemcitabine; 2,2-Difluorodeoxyuridine; Dopamine; 2-deoxy-D-ribose; Ethanolamine; Ethanol; 5-Fluorocytosine; Fe2+; Fe3+; Ferrichrome; Folate; Formate; D-Fructose; D-Galactose; galactitol; D-Glucosamine; gamma-butyrobetaine; D-glucose; D-gluconate; L-glutamine; L-glutamate; Glycine; Glycyl-L-asparagine; Glycyl-L-aspartate; glycine betaine; Glycerol; Gly-Cys; Glycyl-L-glutamine; Glycyl-L-glutamate; Glycylleucine; Glycyl-L-methionine; Glycylphenylalanine; Glycylproline; Glycyl-L-tyrosine; Guanine; proton; Water; Hydrogen sulfide; Hg2+; L-histidine; Hypoxanthine; L-isoleucine; potassium; Kestose (2 fru, 1 glc inulin-type fructo-oligosaccharide); Kestopentaose (4 fru, 1 glc inulin-type fructo-oligosaccharide); Kestotetraose (3 fru, 1 glc inulin-type fructo-oligosaccharide); D-lactate; L-lactate; Lactulose; Lactose; L-leucine; L-lysine; L-malate; Maltose; Maltohexaose; maltotriose; D-Mannose; D-Methionine; L-methionine; L-methionyl-L-alanine; L-methionine-R-sulfoxide; L-Methionine Sulfoxide; magnesium; Mn2+; D-Mannitol; Menaquinone 7; Menaquinone 8; Sodium; Nicotinate; Nitrosochloramphenicol; Ammonium; NMN; Nitrite; Nitrate; Nitrazepam, Benzalin, Neozepam; O2; Ornithine; Lead; L-phenylalanine; Protoheme; hydrogenphosphate; (R)-Pantothenate; Diphosphate; L-proline; Putrescine; Pyridoxamine; Pyridoxal; Pyridoxine; Pyruvate; Ubiquinone-8; R406; R788 (Fostamatinib); D-ribose; Riboflavin; Salicin; D-glucitol; L-serine; sulfate; Spermidine.
Boundary reactions, extracellular space, both ways: Succinate; Sucrose; 5,6,7,8-Tetrahydrofolate; Thiamin; L-threonine; trimethylamine; Trimethylamine N-oxide; Trehalose; L-tryptophan; Tyramine; L-tyrosine; uracil; Urea; L-valine; Xanthine; Zinc.